pcSecPichia (edkerk/pcSecYeastSpecies): Reactions with no subsystem (part 79 of 128)
Organism: Komagataella phaffii GS115
18061 reactions and 849 genes.

14005. r_PAS_chr3_1024_subunit_degradation
   2779 H2O + 2779 ATP + PAS_chr3_1024_subunit → 2779 H+ + 2779 Phosphate + 68 L-Glutamine + 159 L-Glutamate + 2779 ADP + 51 L-Methionine + 134 L-Serine + 154 L-Alanine + 116 L-Aspartate + 185 Glycine + 108 L-Asparagine + 114 L-Arginine + 26 L-Tryptophan + 74 L-Phenylalanine + 133 L-Lysine + 64 L-Tyrosine + 107 L-Threonine + 41 L-Cysteine + 181 L-Leucine + 48 L-Histidine + 133 L-Valine + 101 L-Proline + 142 L-Isoleucine  (cytoplasm)

14006. PAS_chr3_1025 folding into c (PAS_chr3_1025_folding_c)
   PAS_chr3_1025_peptide → PAS_chr3_1025_folding  (cytoplasm)

14007. PAS_chr3_1025 Misfolding (PAS_chr3_1025_misfold_c)
   PAS_chr3_1025_folding → PAS_chr3_1025_misfolding  (cytoplasm)

14008. PAS_chr3_1025 Misfolding (PAS_chr3_1025_degradation_misfolding_c)
   PAS_chr3_1025_misfolding → PAS_chr3_1025_subunit  (cytoplasm)

14009. r_PAS_chr3_1025_subunit_degradation
   598 H2O + 598 ATP + PAS_chr3_1025_subunit → 598 H+ + 598 Phosphate + 26 L-Glutamine + 32 L-Glutamate + 598 ADP + 5 L-Methionine + 33 L-Serine + 16 L-Alanine + 28 L-Aspartate + 26 Glycine + 17 L-Asparagine + 21 L-Arginine + 7 L-Tryptophan + 23 L-Phenylalanine + 40 L-Lysine + 17 L-Tyrosine + 22 L-Threonine + 5 L-Cysteine + 54 L-Leucine + 11 L-Histidine + 36 L-Valine + 19 L-Proline + 23 L-Isoleucine  (cytoplasm)

14010. PAS_chr3_1028 folding into c (PAS_chr3_1028_folding_c)
   PAS_chr3_1028_peptide → PAS_chr3_1028_folding  (cytoplasm)

14011. PAS_chr3_1028 Misfolding (PAS_chr3_1028_misfold_c)
   PAS_chr3_1028_folding → PAS_chr3_1028_misfolding  (cytoplasm)

14012. PAS_chr3_1028 Misfolding (PAS_chr3_1028_degradation_misfolding_c)
   PAS_chr3_1028_misfolding → PAS_chr3_1028_subunit  (cytoplasm)

14013. r_PAS_chr3_1028_subunit_degradation
   492 H2O + 492 ATP + PAS_chr3_1028_subunit → 492 H+ + 492 Phosphate + 10 L-Glutamine + 21 L-Glutamate + 492 ADP + 7 L-Methionine + 22 L-Serine + 29 L-Alanine + 24 L-Aspartate + 45 Glycine + 10 L-Asparagine + 13 L-Arginine + 4 L-Tryptophan + 16 L-Phenylalanine + 27 L-Lysine + 8 L-Tyrosine + 25 L-Threonine + 15 L-Cysteine + 20 L-Leucine + 10 L-Histidine + 36 L-Valine + 10 L-Proline + 28 L-Isoleucine  (cytoplasm)

14014. PAS_chr3_1031 folding into c (PAS_chr3_1031_folding_c)
   PAS_chr3_1031_peptide → PAS_chr3_1031_folding  (cytoplasm)

14015. PAS_chr3_1031 Misfolding (PAS_chr3_1031_misfold_c)
   PAS_chr3_1031_folding → PAS_chr3_1031_misfolding  (cytoplasm)

14016. PAS_chr3_1031 Misfolding (PAS_chr3_1031_degradation_misfolding_c)
   PAS_chr3_1031_misfolding → PAS_chr3_1031_subunit  (cytoplasm)

14017. r_PAS_chr3_1031_subunit_degradation
   513 H2O + 513 ATP + PAS_chr3_1031_subunit → 513 H+ + 513 Phosphate + 11 L-Glutamine + 40 L-Glutamate + 513 ADP + 9 L-Methionine + 33 L-Serine + 23 L-Alanine + 34 L-Aspartate + 21 Glycine + 26 L-Asparagine + 18 L-Arginine + 7 L-Tryptophan + 9 L-Phenylalanine + 23 L-Lysine + 3 L-Tyrosine + 24 L-Threonine + 2 L-Cysteine + 34 L-Leucine + 13 L-Histidine + 20 L-Valine + 21 L-Proline + 25 L-Isoleucine  (cytoplasm)

14018. PAS_chr3_1033 signal peptide recognition (PAS_chr3_1033_co_translation_TC_sec_SRPC_complex)
   PAS_chr3_1033_peptide → PAS_chr3_1033_translocate_1  (cytoplasm)

14019. PAS_chr3_1033 signal peptide recognition (PAS_chr3_1033_co_translation_TC_sec_SRC_complex)
   PAS_chr3_1033_translocate_1 → PAS_chr3_1033_translocate_2  (cytoplasm)

14020. Biding of PAS_chr3_1033-SRPC-SRC to the translocator SEC61C SRCPC and SRC dissociation (PAS_chr3_1033_co_translation_TC_sec_SEC61C_complex)
   2 H2O + 2 GTP + PAS_chr3_1033_translocate_2 → H+ + 2 Phosphate + 2 GDP + PAS_chr3_1033_translocate_3  (cytoplasm)

14021. Biding of PAS_chr3_1033-SRPC-SRC to the translocator SEC61C alternative SRCPC and SRC dissociation (PAS_chr3_1033_co_translation_TC_sec_SSH1C_complex)
   2 H2O + 2 GTP + PAS_chr3_1033_translocate_2 → H+ + 2 Phosphate + 2 GDP + PAS_chr3_1033_translocate_3  (cytoplasm)

14022. PAS_chr3_1033_OG_EROG_Pmt2p_Pmt5p_Pmt1p_Pmt6p_Pmt4p_complex ER O-glycosylation (PAS_chr3_1033_OG_EROG_sec_Pmt2p_Pmt5p_Pmt1p_Pmt6p_Pmt4p_complex)
   2 Dolichyl phosphate D-mannose + PAS_chr3_1033 → 2 Dolichyl phosphate + PAS_chr3_1033_OG_M1  (endoplasmic reticulum)

14023. PAS chr3 1033 OG M1 ERAD misfold sec Kar2p complex (PAS_chr3_1033_misfold_ERAD_sec_Kar2p_complex)
   9 ATP + 9 H2O + PAS_chr3_1033_OG_M1 → 9 ADP + 9 Phosphate + 9 H+ + PAS_chr3_1033_OG_M1_misf  (endoplasmic reticulum)

14024. PAS chr3 1033 OG M1 ERAD2B (PAS_chr3_1033_ERAD2B)
   PAS_chr3_1033_OG_M1_misf → PAS_chr3_1033_OG_M1_misf_G1  (endoplasmic reticulum)

14025. PAS_chr3_1033_OG_M1_ER no real function3 (PAS_chr3_1033_ERAD3B)
   PAS_chr3_1033_OG_M1_misf_G1 → PAS_chr3_1033_OG_M1_misf_G2  (endoplasmic reticulum)

14026. PAS_chr3_1033_OG_M1_ER no real function4 (PAS_chr3_1033_ERAD4B)
   PAS_chr3_1033_OG_M1_misf_G2 → PAS_chr3_1033_OG_M1_misf_G3  (endoplasmic reticulum)

14027. PAS chr3 1033 OG M1 GPImisfoldII (PAS_chr3_1033_ERAD5B)
   PAS_chr3_1033_OG_M1_misf_G3 → PAS_chr3_1033_OG_M1_misf_G4  (endoplasmic reticulum)

14028. PAS_chr3_1033_OG_M1_Survaliancecplx formation of misfoled protein_Yos9p_Hrd3p_Hrd1p_Usa1p_Der1p (PAS_chr3_1033_ERADL_sec_Ubc6p_Ubc7p_Yos9p_Hrd1p_Hrd3p_Der1p_Usa1p_complex)
   PAS_chr3_1033_OG_M1_misf_G4 → PAS_chr3_1033_OG_M1_misf_G5  (endoplasmic reticulum)

14029. PAS chr3 1033 OG M1 cycle accumulation (PAS_chr3_1033_cycle_accumulation)
   PAS_chr3_1033_OG_M1_misf → PAS_chr3_1033_OG_M1_misf2  (endoplasmic reticulum)

14030. PAS chr3 1033 OG M1 cycle accumulation sec acc kar2p complex (PAS_chr3_1033_cycle_accumulation_sec_acc_Kar2p_complex)
   90 ATP + 90 H2O + PAS_chr3_1033_OG_M1_misf2 → 90 ADP + 90 Phosphate + 90 H+ + PAS_chr3_1033_OG_M1_misfolding_acc  (endoplasmic reticulum)

14031. PAS_chr3_1033_OG_M1_s_COPII_normal_ERGL1A_sec_Sec12p_Sar1p_Sec23p_Sec24p_Erv29p_Bet1p_Bos1p_complex Pre budding complex forming for soluble proteins (PAS_chr3_1033_COPII_normal_ERGL1A_sec_Sec12p_Sar1p_Sec23p_Sec24p_Erv29p_Bet1p_Bos1p_complex)
   H2O + GTP + PAS_chr3_1033_OG_M1 → Phosphate + H+ + GDP + PAS_chr3_1033_OG_M1_COP_coated  (endoplasmic reticulum)

14032. PAS_chr3_1033_OG_M1_s_COPII_normal_ERGL1A_sec_Sec12p_Sar1p_Shl23p_Lst1p_Erv29p_Bet1p_Bos1p_complex Pre budding complex forming for soluble proteins (PAS_chr3_1033_COPII_normal_ERGL1A_sec_Sec12p_Sar1p_Shl23p_Lst1p_Erv29p_Bet1p_Bos1p_complex)
   H2O + GTP + PAS_chr3_1033_OG_M1 → Phosphate + H+ + GDP + PAS_chr3_1033_OG_M1_COP_coated  (endoplasmic reticulum)

14033. PAS_chr3_1037 folding into c (PAS_chr3_1037_folding_c)
   PAS_chr3_1037_peptide → PAS_chr3_1037_folding  (cytoplasm)

14034. PAS_chr3_1037 Misfolding (PAS_chr3_1037_misfold_c)
   PAS_chr3_1037_folding → PAS_chr3_1037_misfolding  (cytoplasm)

14035. PAS_chr3_1037 Misfolding (PAS_chr3_1037_degradation_misfolding_c)
   PAS_chr3_1037_misfolding → PAS_chr3_1037_subunit  (cytoplasm)

14036. r_PAS_chr3_1037_subunit_degradation
   209 H2O + 209 ATP + PAS_chr3_1037_subunit → 209 H+ + 209 Phosphate + 6 L-Glutamine + 12 L-Glutamate + 209 ADP + 6 L-Methionine + 8 L-Serine + 16 L-Alanine + 8 L-Aspartate + 13 Glycine + 5 L-Asparagine + 7 L-Arginine + 2 L-Tryptophan + 5 L-Phenylalanine + 11 L-Lysine + 3 L-Tyrosine + 5 L-Threonine + 2 L-Cysteine + 15 L-Leucine + 6 L-Histidine + 13 L-Valine + 6 L-Proline + 13 L-Isoleucine  (cytoplasm)

14037. PAS_chr3_1040_Post_translation_PSTA_sec_RAC_complex
   PAS_chr3_1040_peptide → PAS_chr3_1040_translocate_1  (cytoplasm)

14038. PAS_chr3_1040_Post_translation_PSTA_sec_Ssa1_Ydj1_Snl1_complex
   H2O + ATP + PAS_chr3_1040_translocate_1 → H+ + Phosphate + ADP + PAS_chr3_1040_translocate_2  (cytoplasm)

14039. PAS_chr3_1040_Post_translation_PSTA_sec_SEC61SEC63C_complex
   PAS_chr3_1040_translocate_2 → PAS_chr3_1040_translocate_3  (cytoplasm)

14040. PAS_chr3_1084 folding into c (PAS_chr3_1084_folding_c)
   PAS_chr3_1084_peptide → PAS_chr3_1084_folding  (cytoplasm)

14041. PAS_chr3_1084 Misfolding (PAS_chr3_1084_misfold_c)
   PAS_chr3_1084_folding → PAS_chr3_1084_misfolding  (cytoplasm)

14042. PAS_chr3_1084 Misfolding (PAS_chr3_1084_degradation_misfolding_c)
   PAS_chr3_1084_misfolding → PAS_chr3_1084_subunit  (cytoplasm)

14043. r_PAS_chr3_1084_subunit_degradation
   1838 H2O + 1838 ATP + PAS_chr3_1084_subunit → 1838 H+ + 1838 Phosphate + 53 L-Glutamine + 90 L-Glutamate + 1838 ADP + 26 L-Methionine + 118 L-Serine + 102 L-Alanine + 96 L-Aspartate + 94 Glycine + 73 L-Asparagine + 59 L-Arginine + 16 L-Tryptophan + 57 L-Phenylalanine + 85 L-Lysine + 50 L-Tyrosine + 67 L-Threonine + 9 L-Cysteine + 165 L-Leucine + 31 L-Histidine + 100 L-Valine + 56 L-Proline + 68 L-Isoleucine  (cytoplasm)

14044. PAS_chr3_1091 folding into c (PAS_chr3_1091_folding_c)
   PAS_chr3_1091_peptide → PAS_chr3_1091_folding  (cytoplasm)

14045. PAS_chr3_1091 Misfolding (PAS_chr3_1091_misfold_c)
   PAS_chr3_1091_folding → PAS_chr3_1091_misfolding  (cytoplasm)

14046. PAS_chr3_1091 Misfolding (PAS_chr3_1091_degradation_misfolding_c)
   PAS_chr3_1091_misfolding → PAS_chr3_1091_subunit  (cytoplasm)

14047. r_PAS_chr3_1091_subunit_degradation
   761 H2O + 761 ATP + PAS_chr3_1091_subunit → 761 H+ + 761 Phosphate + 18 L-Glutamine + 42 L-Glutamate + 761 ADP + 13 L-Methionine + 57 L-Serine + 31 L-Alanine + 32 L-Aspartate + 29 Glycine + 27 L-Asparagine + 30 L-Arginine + 3 L-Tryptophan + 23 L-Phenylalanine + 48 L-Lysine + 16 L-Tyrosine + 36 L-Threonine + 7 L-Cysteine + 47 L-Leucine + 30 L-Histidine + 32 L-Valine + 33 L-Proline + 33 L-Isoleucine  (cytoplasm)

14048. PAS_chr3_1093_Post_translation_PSTA_sec_RAC_complex
   PAS_chr3_1093_peptide → PAS_chr3_1093_translocate_1  (cytoplasm)

14049. PAS_chr3_1093_Post_translation_PSTA_sec_Ssa1_Ydj1_Snl1_complex
   H2O + ATP + PAS_chr3_1093_translocate_1 → H+ + Phosphate + ADP + PAS_chr3_1093_translocate_2  (cytoplasm)

14050. PAS_chr3_1093_Post_translation_PSTA_sec_SEC61SEC63C_complex
   PAS_chr3_1093_translocate_2 → PAS_chr3_1093_translocate_3  (cytoplasm)

14051. PAS_chr3_1093_ERNG_NG_OSTC_complex ER N-glycosylation (PAS_chr3_1093_ERNG_NG_sec_OSTC_complex)
   2 (Glc)3(GlcNAc)2(Man)9(PP-Dol)1 + PAS_chr3_1093 → 2 Dolichyl phosphate + PAS_chr3_1093_G3M9  (endoplasmic reticulum)

14052. PAS_chr3_1093_ERNG_FLI_NG_Cwh41p_complex ER Glycan trimming I (PAS_chr3_1093_ERNG_FLI_NG_sec_Cwh41p_complex)
   2 H2O + PAS_chr3_1093_G3M9 → 2 D-Glucose + PAS_chr3_1093_G2M9  (endoplasmic reticulum)

14053. PAS_chr3_1093_ERNG_FLII_NG_Rot2p_complex ER Glycan trimming II (PAS_chr3_1093_ERNG_FLII_NG_sec_Rot2p_complex)
   2 H2O + PAS_chr3_1093_G2M9 → 2 D-Glucose + PAS_chr3_1093_G1M9  (endoplasmic reticulum)

14054. PAS_chr3_1093_ERNG_FLIII_NG_Rot2p_complex ER Glycan trimming III (PAS_chr3_1093_ERNG_FLIII_NG_sec_Rot2p_complex)
   2 H2O + PAS_chr3_1093_G1M9 → 2 D-Glucose + PAS_chr3_1093_M9  (endoplasmic reticulum)

14055. PAS_chr3_1093_ERNG_FLIV_NG_Mns1p_complex ER demanosylation I (PAS_chr3_1093_ERNG_FLIV_NG_sec_Mns1p_complex)
   2 H2O + PAS_chr3_1093_M9 → 2 D-Mannose + PAS_chr3_1093_M8  (endoplasmic reticulum)

14056. PAS_chr3_1093_M8_COPII_TransM_ERGL1B_sec_Sec12p_Sar1p_Sec23p_Sec24p_Bet1p_Bos1p_complex Pre budding complex forming for soluble proteins (PAS_chr3_1093_COPII_TransM_ERGL1B_sec_Sec12p_Sar1p_Sec23p_Sec24p_Bet1p_Bos1p_complex)
   H2O + GTP + PAS_chr3_1093_M8 → Phosphate + H+ + GDP + PAS_chr3_1093_M8_COP_coated  (endoplasmic reticulum)

14057. PAS_chr3_1093_M8_COPII_TransM_ERGL1B_sec_Sec12p_Sar1p_Shl23p_Lst1p_Bet1p_Bos1p_complex Pre budding complex forming for soluble proteins (PAS_chr3_1093_COPII_TransM_ERGL1B_sec_Sec12p_Sar1p_Shl23p_Lst1p_Bet1p_Bos1p_complex)
   H2O + GTP + PAS_chr3_1093_M8 → Phosphate + H+ + GDP + PAS_chr3_1093_M8_COP_coated  (endoplasmic reticulum)

14058. PAS chr3 1093 M9 ERAD misfold sec Kar2p complex (PAS_chr3_1093_misfold_ERAD_sec_Kar2p_complex)
   20 ATP + 20 H2O + PAS_chr3_1093_M9 → 20 ADP + 20 Phosphate + 20 H+ + PAS_chr3_1093_M9_misf  (endoplasmic reticulum)

14059. PAS chr3 1093 M9 ERAD2B (PAS_chr3_1093_ERAD2B)
   PAS_chr3_1093_M9_misf → PAS_chr3_1093_M9_misf_G1  (endoplasmic reticulum)

14060. PAS_chr3_1093_M9_ER demanosylation_s_ERAD3A_sec_Mns1p_complex (PAS_chr3_1093_ERAD3A_sec_Mns1p_complex)
   2 H2O + PAS_chr3_1093_M9_misf_G1 → 2 D-Mannose + PAS_chr3_1093_M9_misf_G2  (endoplasmic reticulum)

14061. PAS_chr3_1093_M9_ERNG_FL_NG_Htm1p_Pdi1P complex ER demanosylation (PAS_chr3_1093_ERAD4A_sec_Mnl1p_Pdi1p_complex)
   2 H2O + PAS_chr3_1093_M9_misf_G2 → 2 D-Mannose + PAS_chr3_1093_M9_misf_G3  (endoplasmic reticulum)

14062. PAS chr3 1093 M9 GPImisfoldII (PAS_chr3_1093_ERAD5B)
   PAS_chr3_1093_M9_misf_G3 → PAS_chr3_1093_M9_misf_G4  (endoplasmic reticulum)

14063. PAS chr3 1093 M9 sec Ubc6p Ubc7p Hrd1p Hrd3p Der1p complex (PAS_chr3_1093_ERADM_sec_Ubc6p_Ubc7p_Hrd1p_Hrd3p_Der1p_complex)
   PAS_chr3_1093_M9_misf_G4 → PAS_chr3_1093_M9_misf_G5  (endoplasmic reticulum)

14064. PAS chr3 1093 M9 ERADM2 sec Ubc6p Ubc7p Doa10p complex (PAS_chr3_1093_ERADM2_sec_Ubc6p_Ubc7p_Doa10p_complex)
   PAS_chr3_1093_M9_misf_G4 → PAS_chr3_1093_M9_misf_G5  (endoplasmic reticulum)

14065. PAS chr3 1093 M9 cycle accumulation (PAS_chr3_1093_cycle_accumulation)
   PAS_chr3_1093_M9_misf → PAS_chr3_1093_M9_misf2  (endoplasmic reticulum)

14066. PAS chr3 1093 M9 cycle accumulation sec acc kar2p complex (PAS_chr3_1093_cycle_accumulation_sec_acc_Kar2p_complex)
   200 ATP + 200 H2O + PAS_chr3_1093_M9_misf2 → 200 ADP + 200 Phosphate + 200 H+ + PAS_chr3_1093_M9_misfolding_acc  (endoplasmic reticulum)

14067. PAS_chr3_1099_Post_translation_PSTA_sec_RAC_complex
   PAS_chr3_1099_peptide → PAS_chr3_1099_translocate_1  (cytoplasm)

14068. PAS_chr3_1099_Post_translation_PSTA_sec_Ssa1_Ydj1_Snl1_complex
   H2O + ATP + PAS_chr3_1099_translocate_1 → H+ + Phosphate + ADP + PAS_chr3_1099_translocate_2  (cytoplasm)

14069. PAS_chr3_1099_Post_translation_PSTA_sec_SEC61SEC63C_complex
   PAS_chr3_1099_translocate_2 → PAS_chr3_1099_translocate_3  (cytoplasm)

14070. PAS_chr3_1099_ERNG_NG_OSTC_complex ER N-glycosylation (PAS_chr3_1099_ERNG_NG_sec_OSTC_complex)
   (Glc)3(GlcNAc)2(Man)9(PP-Dol)1 + PAS_chr3_1099 → Dolichyl phosphate + PAS_chr3_1099_G3M9  (endoplasmic reticulum)

14071. PAS_chr3_1099_ERNG_FLI_NG_Cwh41p_complex ER Glycan trimming I (PAS_chr3_1099_ERNG_FLI_NG_sec_Cwh41p_complex)
   H2O + PAS_chr3_1099_G3M9 → D-Glucose + PAS_chr3_1099_G2M9  (endoplasmic reticulum)

14072. PAS_chr3_1099_ERNG_FLII_NG_Rot2p_complex ER Glycan trimming II (PAS_chr3_1099_ERNG_FLII_NG_sec_Rot2p_complex)
   H2O + PAS_chr3_1099_G2M9 → D-Glucose + PAS_chr3_1099_G1M9  (endoplasmic reticulum)

14073. PAS_chr3_1099_ERNG_FLIII_NG_Rot2p_complex ER Glycan trimming III (PAS_chr3_1099_ERNG_FLIII_NG_sec_Rot2p_complex)
   H2O + PAS_chr3_1099_G1M9 → D-Glucose + PAS_chr3_1099_M9  (endoplasmic reticulum)

14074. PAS_chr3_1099_ERNG_FLIV_NG_Mns1p_complex ER demanosylation I (PAS_chr3_1099_ERNG_FLIV_NG_sec_Mns1p_complex)
   H2O + PAS_chr3_1099_M9 → D-Mannose + PAS_chr3_1099_M8  (endoplasmic reticulum)

14075. PAS_chr3_1099_M8_COPII_TransM_ERGL1B_sec_Sec12p_Sar1p_Sec23p_Sec24p_Bet1p_Bos1p_complex Pre budding complex forming for soluble proteins (PAS_chr3_1099_COPII_TransM_ERGL1B_sec_Sec12p_Sar1p_Sec23p_Sec24p_Bet1p_Bos1p_complex)
   H2O + GTP + PAS_chr3_1099_M8 → Phosphate + H+ + GDP + PAS_chr3_1099_M8_COP_coated  (endoplasmic reticulum)

14076. PAS_chr3_1099_M8_COPII_TransM_ERGL1B_sec_Sec12p_Sar1p_Shl23p_Lst1p_Bet1p_Bos1p_complex Pre budding complex forming for soluble proteins (PAS_chr3_1099_COPII_TransM_ERGL1B_sec_Sec12p_Sar1p_Shl23p_Lst1p_Bet1p_Bos1p_complex)
   H2O + GTP + PAS_chr3_1099_M8 → Phosphate + H+ + GDP + PAS_chr3_1099_M8_COP_coated  (endoplasmic reticulum)

14077. PAS chr3 1099 M9 ERAD misfold sec Kar2p complex (PAS_chr3_1099_misfold_ERAD_sec_Kar2p_complex)
   14 ATP + 14 H2O + PAS_chr3_1099_M9 → 14 ADP + 14 Phosphate + 14 H+ + PAS_chr3_1099_M9_misf  (endoplasmic reticulum)

14078. PAS chr3 1099 M9 ERAD2B (PAS_chr3_1099_ERAD2B)
   PAS_chr3_1099_M9_misf → PAS_chr3_1099_M9_misf_G1  (endoplasmic reticulum)

14079. PAS_chr3_1099_M9_ER demanosylation_s_ERAD3A_sec_Mns1p_complex (PAS_chr3_1099_ERAD3A_sec_Mns1p_complex)
   H2O + PAS_chr3_1099_M9_misf_G1 → D-Mannose + PAS_chr3_1099_M9_misf_G2  (endoplasmic reticulum)

14080. PAS_chr3_1099_M9_ERNG_FL_NG_Htm1p_Pdi1P complex ER demanosylation (PAS_chr3_1099_ERAD4A_sec_Mnl1p_Pdi1p_complex)
   H2O + PAS_chr3_1099_M9_misf_G2 → D-Mannose + PAS_chr3_1099_M9_misf_G3  (endoplasmic reticulum)

14081. PAS chr3 1099 M9 GPImisfoldII (PAS_chr3_1099_ERAD5B)
   PAS_chr3_1099_M9_misf_G3 → PAS_chr3_1099_M9_misf_G4  (endoplasmic reticulum)

14082. PAS_chr3_1099_M9_Survaliancecplx formation of misfoled protein_Yos9p_Hrd3p_Hrd1p_Usa1p_Der1p (PAS_chr3_1099_ERADL_sec_Ubc6p_Ubc7p_Yos9p_Hrd1p_Hrd3p_Der1p_Usa1p_complex)
   PAS_chr3_1099_M9_misf_G4 → PAS_chr3_1099_M9_misf_G5  (endoplasmic reticulum)

14083. PAS chr3 1099 M9 cycle accumulation (PAS_chr3_1099_cycle_accumulation)
   PAS_chr3_1099_M9_misf → PAS_chr3_1099_M9_misf2  (endoplasmic reticulum)

14084. PAS chr3 1099 M9 cycle accumulation sec acc kar2p complex (PAS_chr3_1099_cycle_accumulation_sec_acc_Kar2p_complex)
   140 ATP + 140 H2O + PAS_chr3_1099_M9_misf2 → 140 ADP + 140 Phosphate + 140 H+ + PAS_chr3_1099_M9_misfolding_acc  (endoplasmic reticulum)

14085. PAS_chr3_1115 folding into c (PAS_chr3_1115_folding_c)
   PAS_chr3_1115_peptide → PAS_chr3_1115_folding  (cytoplasm)

14086. PAS_chr3_1115 Misfolding (PAS_chr3_1115_misfold_c)
   PAS_chr3_1115_folding → PAS_chr3_1115_misfolding  (cytoplasm)

14087. PAS_chr3_1115 Misfolding (PAS_chr3_1115_degradation_misfolding_c)
   PAS_chr3_1115_misfolding → PAS_chr3_1115_subunit  (cytoplasm)

14088. r_PAS_chr3_1115_subunit_degradation
   564 H2O + 564 ATP + PAS_chr3_1115_subunit → 564 H+ + 564 Phosphate + 23 L-Glutamine + 36 L-Glutamate + 564 ADP + 15 L-Methionine + 27 L-Serine + 18 L-Alanine + 27 L-Aspartate + 25 Glycine + 19 L-Asparagine + 17 L-Arginine + 2 L-Tryptophan + 26 L-Phenylalanine + 32 L-Lysine + 13 L-Tyrosine + 15 L-Threonine + 8 L-Cysteine + 40 L-Leucine + 13 L-Histidine + 30 L-Valine + 22 L-Proline + 27 L-Isoleucine  (cytoplasm)

14089. PAS_chr3_1126 folding into c (PAS_chr3_1126_folding_c)
   PAS_chr3_1126_peptide → PAS_chr3_1126_folding  (cytoplasm)

14090. PAS_chr3_1126 Misfolding (PAS_chr3_1126_misfold_c)
   PAS_chr3_1126_folding → PAS_chr3_1126_misfolding  (cytoplasm)

14091. PAS_chr3_1126 Misfolding (PAS_chr3_1126_degradation_misfolding_c)
   PAS_chr3_1126_misfolding → PAS_chr3_1126_subunit  (cytoplasm)

14092. r_PAS_chr3_1126_subunit_degradation
   323 H2O + 323 ATP + PAS_chr3_1126_subunit → 323 H+ + 323 Phosphate + 5 L-Glutamine + 17 L-Glutamate + 323 ADP + 5 L-Methionine + 24 L-Serine + 13 L-Alanine + 14 L-Aspartate + 11 Glycine + 15 L-Asparagine + 12 L-Arginine + 3 L-Tryptophan + 10 L-Phenylalanine + 18 L-Lysine + 7 L-Tyrosine + 10 L-Threonine + 3 L-Cysteine + 26 L-Leucine + 8 L-Histidine + 21 L-Valine + 12 L-Proline + 16 L-Isoleucine  (cytoplasm)

14093. PAS_chr3_1127_Post_translation_PSTA_sec_RAC_complex
   PAS_chr3_1127_peptide → PAS_chr3_1127_translocate_1  (cytoplasm)

14094. PAS_chr3_1127_Post_translation_PSTA_sec_Ssa1_Ydj1_Snl1_complex
   H2O + ATP + PAS_chr3_1127_translocate_1 → H+ + Phosphate + ADP + PAS_chr3_1127_translocate_2  (cytoplasm)

14095. PAS_chr3_1127_Post_translation_PSTA_sec_SEC61SEC63C_complex
   PAS_chr3_1127_translocate_2 → PAS_chr3_1127_translocate_3  (cytoplasm)

14096. PAS_chr3_1127_ERNG_NG_OSTC_complex ER N-glycosylation (PAS_chr3_1127_ERNG_NG_sec_OSTC_complex)
   (Glc)3(GlcNAc)2(Man)9(PP-Dol)1 + PAS_chr3_1127 → Dolichyl phosphate + PAS_chr3_1127_G3M9  (endoplasmic reticulum)

14097. PAS_chr3_1127_ERNG_FLI_NG_Cwh41p_complex ER Glycan trimming I (PAS_chr3_1127_ERNG_FLI_NG_sec_Cwh41p_complex)
   H2O + PAS_chr3_1127_G3M9 → D-Glucose + PAS_chr3_1127_G2M9  (endoplasmic reticulum)

14098. PAS_chr3_1127_ERNG_FLII_NG_Rot2p_complex ER Glycan trimming II (PAS_chr3_1127_ERNG_FLII_NG_sec_Rot2p_complex)
   H2O + PAS_chr3_1127_G2M9 → D-Glucose + PAS_chr3_1127_G1M9  (endoplasmic reticulum)

14099. PAS_chr3_1127_ERNG_FLIII_NG_Rot2p_complex ER Glycan trimming III (PAS_chr3_1127_ERNG_FLIII_NG_sec_Rot2p_complex)
   H2O + PAS_chr3_1127_G1M9 → D-Glucose + PAS_chr3_1127_M9  (endoplasmic reticulum)

14100. PAS_chr3_1127_ERNG_FLIV_NG_Mns1p_complex ER demanosylation I (PAS_chr3_1127_ERNG_FLIV_NG_sec_Mns1p_complex)
   H2O + PAS_chr3_1127_M9 → D-Mannose + PAS_chr3_1127_M8  (endoplasmic reticulum)

14101. PAS_chr3_1127_M8_s_COPII_normal_ERGL1A_sec_Sec12p_Sar1p_Sec23p_Sec24p_Erv29p_Bet1p_Bos1p_complex Pre budding complex forming for soluble proteins (PAS_chr3_1127_COPII_normal_ERGL1A_sec_Sec12p_Sar1p_Sec23p_Sec24p_Erv29p_Bet1p_Bos1p_complex)
   H2O + GTP + PAS_chr3_1127_M8 → Phosphate + H+ + GDP + PAS_chr3_1127_M8_COP_coated  (endoplasmic reticulum)

14102. PAS_chr3_1127_M8_s_COPII_normal_ERGL1A_sec_Sec12p_Sar1p_Shl23p_Lst1p_Erv29p_Bet1p_Bos1p_complex Pre budding complex forming for soluble proteins (PAS_chr3_1127_COPII_normal_ERGL1A_sec_Sec12p_Sar1p_Shl23p_Lst1p_Erv29p_Bet1p_Bos1p_complex)
   H2O + GTP + PAS_chr3_1127_M8 → Phosphate + H+ + GDP + PAS_chr3_1127_M8_COP_coated  (endoplasmic reticulum)

14103. PAS chr3 1127 M9 ERAD misfold sec Kar2p complex (PAS_chr3_1127_misfold_ERAD_sec_Kar2p_complex)
   25 ATP + 25 H2O + PAS_chr3_1127_M9 → 25 ADP + 25 Phosphate + 25 H+ + PAS_chr3_1127_M9_misf  (endoplasmic reticulum)

14104. PAS chr3 1127 M9 ERAD2B (PAS_chr3_1127_ERAD2B)
   PAS_chr3_1127_M9_misf → PAS_chr3_1127_M9_misf_G1  (endoplasmic reticulum)

14105. PAS_chr3_1127_M9_ER demanosylation_s_ERAD3A_sec_Mns1p_complex (PAS_chr3_1127_ERAD3A_sec_Mns1p_complex)
   H2O + PAS_chr3_1127_M9_misf_G1 → D-Mannose + PAS_chr3_1127_M9_misf_G2  (endoplasmic reticulum)

14106. PAS_chr3_1127_M9_ERNG_FL_NG_Htm1p_Pdi1P complex ER demanosylation (PAS_chr3_1127_ERAD4A_sec_Mnl1p_Pdi1p_complex)
   H2O + PAS_chr3_1127_M9_misf_G2 → D-Mannose + PAS_chr3_1127_M9_misf_G3  (endoplasmic reticulum)

14107. PAS chr3 1127 M9 GPImisfoldII (PAS_chr3_1127_ERAD5B)
   PAS_chr3_1127_M9_misf_G3 → PAS_chr3_1127_M9_misf_G4  (endoplasmic reticulum)

14108. PAS_chr3_1127_M9_Survaliancecplx formation of misfoled protein_Yos9p_Hrd3p_Hrd1p_Usa1p_Der1p (PAS_chr3_1127_ERADL_sec_Ubc6p_Ubc7p_Yos9p_Hrd1p_Hrd3p_Der1p_Usa1p_complex)
   PAS_chr3_1127_M9_misf_G4 → PAS_chr3_1127_M9_misf_G5  (endoplasmic reticulum)

14109. PAS chr3 1127 M9 cycle accumulation (PAS_chr3_1127_cycle_accumulation)
   PAS_chr3_1127_M9_misf → PAS_chr3_1127_M9_misf2  (endoplasmic reticulum)

14110. PAS chr3 1127 M9 cycle accumulation sec acc kar2p complex (PAS_chr3_1127_cycle_accumulation_sec_acc_Kar2p_complex)
   250 ATP + 250 H2O + PAS_chr3_1127_M9_misf2 → 250 ADP + 250 Phosphate + 250 H+ + PAS_chr3_1127_M9_misfolding_acc  (endoplasmic reticulum)

14111. PAS_chr3_1138 folding into c (PAS_chr3_1138_folding_c)
   PAS_chr3_1138_peptide → PAS_chr3_1138_folding  (cytoplasm)

14112. PAS_chr3_1138 Misfolding (PAS_chr3_1138_misfold_c)
   PAS_chr3_1138_folding → PAS_chr3_1138_misfolding  (cytoplasm)

14113. PAS_chr3_1138 Misfolding (PAS_chr3_1138_degradation_misfolding_c)
   PAS_chr3_1138_misfolding → PAS_chr3_1138_subunit  (cytoplasm)

14114. r_PAS_chr3_1138_subunit_degradation
   237 H2O + 237 ATP + PAS_chr3_1138_subunit → 237 H+ + 237 Phosphate + 7 L-Glutamine + 13 L-Glutamate + 237 ADP + 5 L-Methionine + 11 L-Serine + 17 L-Alanine + 8 L-Aspartate + 17 Glycine + 3 L-Asparagine + 4 L-Arginine + 16 L-Phenylalanine + 13 L-Lysine + 3 L-Tyrosine + 9 L-Threonine + L-Cysteine + 19 L-Leucine + 2 L-Histidine + 13 L-Valine + 10 L-Proline + 13 L-Isoleucine  (cytoplasm)

14115. PAS_chr3_1142 signal peptide recognition (PAS_chr3_1142_co_translation_TC_sec_SRPC_complex)
   PAS_chr3_1142_peptide → PAS_chr3_1142_translocate_1  (cytoplasm)

14116. PAS_chr3_1142 signal peptide recognition (PAS_chr3_1142_co_translation_TC_sec_SRC_complex)
   PAS_chr3_1142_translocate_1 → PAS_chr3_1142_translocate_2  (cytoplasm)

14117. Biding of PAS_chr3_1142-SRPC-SRC to the translocator SEC61C SRCPC and SRC dissociation (PAS_chr3_1142_co_translation_TC_sec_SEC61C_complex)
   2 H2O + 2 GTP + PAS_chr3_1142_translocate_2 → H+ + 2 Phosphate + 2 GDP + PAS_chr3_1142_translocate_3  (cytoplasm)

14118. Biding of PAS_chr3_1142-SRPC-SRC to the translocator SEC61C alternative SRCPC and SRC dissociation (PAS_chr3_1142_co_translation_TC_sec_SSH1C_complex)
   2 H2O + 2 GTP + PAS_chr3_1142_translocate_2 → H+ + 2 Phosphate + 2 GDP + PAS_chr3_1142_translocate_3  (cytoplasm)

14119. PAS_chr3_1162_Post_translation_PSTA_sec_RAC_complex
   PAS_chr3_1162_peptide → PAS_chr3_1162_translocate_1  (cytoplasm)

14120. PAS_chr3_1162_Post_translation_PSTA_sec_Ssa1_Ydj1_Snl1_complex
   H2O + ATP + PAS_chr3_1162_translocate_1 → H+ + Phosphate + ADP + PAS_chr3_1162_translocate_2  (cytoplasm)

14121. PAS_chr3_1162_Post_translation_PSTA_sec_SEC61SEC63C_complex
   PAS_chr3_1162_translocate_2 → PAS_chr3_1162_translocate_3  (cytoplasm)

14122. PAS_chr3_1192 folding into c (PAS_chr3_1192_folding_c)
   PAS_chr3_1192_peptide → PAS_chr3_1192_folding  (cytoplasm)

14123. PAS_chr3_1192 Misfolding (PAS_chr3_1192_misfold_c)
   PAS_chr3_1192_folding → PAS_chr3_1192_misfolding  (cytoplasm)

14124. PAS_chr3_1192 Misfolding (PAS_chr3_1192_degradation_misfolding_c)
   PAS_chr3_1192_misfolding → PAS_chr3_1192_subunit  (cytoplasm)

14125. r_PAS_chr3_1192_subunit_degradation
   634 H2O + 634 ATP + PAS_chr3_1192_subunit → 634 H+ + 634 Phosphate + 17 L-Glutamine + 33 L-Glutamate + 634 ADP + 10 L-Methionine + 34 L-Serine + 32 L-Alanine + 32 L-Aspartate + 36 Glycine + 16 L-Asparagine + 25 L-Arginine + 5 L-Tryptophan + 21 L-Phenylalanine + 25 L-Lysine + 17 L-Tyrosine + 31 L-Threonine + 7 L-Cysteine + 44 L-Leucine + 9 L-Histidine + 33 L-Valine + 28 L-Proline + 34 L-Isoleucine  (cytoplasm)

14126. PAS_chr3_1194 folding into c (PAS_chr3_1194_folding_c)
   PAS_chr3_1194_peptide → PAS_chr3_1194_folding  (cytoplasm)

14127. PAS_chr3_1194 Misfolding (PAS_chr3_1194_misfold_c)
   PAS_chr3_1194_folding → PAS_chr3_1194_misfolding  (cytoplasm)

14128. PAS_chr3_1194 Misfolding (PAS_chr3_1194_degradation_misfolding_c)
   PAS_chr3_1194_misfolding → PAS_chr3_1194_subunit  (cytoplasm)

14129. r_PAS_chr3_1194_subunit_degradation
   596 H2O + 596 ATP + PAS_chr3_1194_subunit → 596 H+ + 596 Phosphate + 12 L-Glutamine + 31 L-Glutamate + 596 ADP + 13 L-Methionine + 36 L-Serine + 30 L-Alanine + 26 L-Aspartate + 27 Glycine + 15 L-Asparagine + 16 L-Arginine + 9 L-Tryptophan + 24 L-Phenylalanine + 34 L-Lysine + 14 L-Tyrosine + 19 L-Threonine + 6 L-Cysteine + 45 L-Leucine + 14 L-Histidine + 30 L-Valine + 26 L-Proline + 33 L-Isoleucine  (cytoplasm)

14130. PAS_chr3_1197 folding into c (PAS_chr3_1197_folding_c)
   PAS_chr3_1197_peptide → PAS_chr3_1197_folding  (cytoplasm)

14131. PAS_chr3_1197 Misfolding (PAS_chr3_1197_misfold_c)
   PAS_chr3_1197_folding → PAS_chr3_1197_misfolding  (cytoplasm)

14132. PAS_chr3_1197 Misfolding (PAS_chr3_1197_degradation_misfolding_c)
   PAS_chr3_1197_misfolding → PAS_chr3_1197_subunit  (cytoplasm)

14133. r_PAS_chr3_1197_subunit_degradation
   287 H2O + 287 ATP + PAS_chr3_1197_subunit → 287 H+ + 287 Phosphate + 8 L-Glutamine + 15 L-Glutamate + 287 ADP + 6 L-Methionine + 14 L-Serine + 22 L-Alanine + 10 L-Aspartate + 21 Glycine + 9 L-Asparagine + 8 L-Arginine + 10 L-Phenylalanine + 17 L-Lysine + 10 L-Tyrosine + 14 L-Threonine + L-Cysteine + 19 L-Leucine + 3 L-Histidine + 14 L-Valine + 6 L-Proline + 15 L-Isoleucine  (cytoplasm)

14134. PAS_chr3_1201_Post_translation_PSTA_sec_RAC_complex
   PAS_chr3_1201_peptide → PAS_chr3_1201_translocate_1  (cytoplasm)

14135. PAS_chr3_1201_Post_translation_PSTA_sec_Ssa1_Ydj1_Snl1_complex
   H2O + ATP + PAS_chr3_1201_translocate_1 → H+ + Phosphate + ADP + PAS_chr3_1201_translocate_2  (cytoplasm)

14136. PAS_chr3_1201_Post_translation_PSTA_sec_SEC61SEC63C_complex
   PAS_chr3_1201_translocate_2 → PAS_chr3_1201_translocate_3  (cytoplasm)

14137. PAS_chr3_1236_Post_translation_PSTA_sec_RAC_complex
   PAS_chr3_1236_peptide → PAS_chr3_1236_translocate_1  (cytoplasm)

14138. PAS_chr3_1236_Post_translation_PSTA_sec_Ssa1_Ydj1_Snl1_complex
   H2O + ATP + PAS_chr3_1236_translocate_1 → H+ + Phosphate + ADP + PAS_chr3_1236_translocate_2  (cytoplasm)

14139. PAS_chr3_1236_Post_translation_PSTA_sec_SEC61SEC63C_complex
   PAS_chr3_1236_translocate_2 → PAS_chr3_1236_translocate_3  (cytoplasm)

14140. PAS_chr3_1250_Post_translation_PSTA_sec_RAC_complex
   PAS_chr3_1250_peptide → PAS_chr3_1250_translocate_1  (cytoplasm)

14141. PAS_chr3_1250_Post_translation_PSTA_sec_Ssa1_Ydj1_Snl1_complex
   H2O + ATP + PAS_chr3_1250_translocate_1 → H+ + Phosphate + ADP + PAS_chr3_1250_translocate_2  (cytoplasm)

14142. PAS_chr3_1250_Post_translation_PSTA_sec_SEC61SEC63C_complex
   PAS_chr3_1250_translocate_2 → PAS_chr3_1250_translocate_3  (cytoplasm)

14143. PAS_chr3_1255 folding into c (PAS_chr3_1255_folding_c)
   PAS_chr3_1255_peptide → PAS_chr3_1255_folding  (cytoplasm)

14144. PAS_chr3_1255 Misfolding (PAS_chr3_1255_misfold_c)
   PAS_chr3_1255_folding → PAS_chr3_1255_misfolding  (cytoplasm)

14145. PAS_chr3_1255 Misfolding (PAS_chr3_1255_degradation_misfolding_c)
   PAS_chr3_1255_misfolding → PAS_chr3_1255_subunit  (cytoplasm)

14146. r_PAS_chr3_1255_subunit_degradation
   287 H2O + 287 ATP + PAS_chr3_1255_subunit → 287 H+ + 287 Phosphate + 6 L-Glutamine + 13 L-Glutamate + 287 ADP + 5 L-Methionine + 11 L-Serine + 11 L-Alanine + 9 L-Aspartate + 21 Glycine + 14 L-Asparagine + 4 L-Arginine + 2 L-Tryptophan + 16 L-Phenylalanine + 18 L-Lysine + 6 L-Tyrosine + 16 L-Threonine + 7 L-Cysteine + 20 L-Leucine + 4 L-Histidine + 13 L-Valine + 10 L-Proline + 16 L-Isoleucine  (cytoplasm)

14147. PAS_chr4_0005_Post_translation_PSTA_sec_RAC_complex
   PAS_chr4_0005_peptide → PAS_chr4_0005_translocate_1  (cytoplasm)

14148. PAS_chr4_0005_Post_translation_PSTA_sec_Ssa1_Ydj1_Snl1_complex
   H2O + ATP + PAS_chr4_0005_translocate_1 → H+ + Phosphate + ADP + PAS_chr4_0005_translocate_2  (cytoplasm)

14149. PAS_chr4_0005_Post_translation_PSTA_sec_SEC61SEC63C_complex
   PAS_chr4_0005_translocate_2 → PAS_chr4_0005_translocate_3  (cytoplasm)

14150. PAS_chr4_0005_ERNG_NG_OSTC_complex ER N-glycosylation (PAS_chr4_0005_ERNG_NG_sec_OSTC_complex)
   2 (Glc)3(GlcNAc)2(Man)9(PP-Dol)1 + PAS_chr4_0005 → 2 Dolichyl phosphate + PAS_chr4_0005_G3M9  (endoplasmic reticulum)

14151. PAS_chr4_0005_ERNG_FLI_NG_Cwh41p_complex ER Glycan trimming I (PAS_chr4_0005_ERNG_FLI_NG_sec_Cwh41p_complex)
   2 H2O + PAS_chr4_0005_G3M9 → 2 D-Glucose + PAS_chr4_0005_G2M9  (endoplasmic reticulum)

14152. PAS_chr4_0005_ERNG_FLII_NG_Rot2p_complex ER Glycan trimming II (PAS_chr4_0005_ERNG_FLII_NG_sec_Rot2p_complex)
   2 H2O + PAS_chr4_0005_G2M9 → 2 D-Glucose + PAS_chr4_0005_G1M9  (endoplasmic reticulum)

14153. PAS_chr4_0005_ERNG_FLIII_NG_Rot2p_complex ER Glycan trimming III (PAS_chr4_0005_ERNG_FLIII_NG_sec_Rot2p_complex)
   2 H2O + PAS_chr4_0005_G1M9 → 2 D-Glucose + PAS_chr4_0005_M9  (endoplasmic reticulum)

14154. PAS_chr4_0005_ERNG_FLIV_NG_Mns1p_complex ER demanosylation I (PAS_chr4_0005_ERNG_FLIV_NG_sec_Mns1p_complex)
   2 H2O + PAS_chr4_0005_M9 → 2 D-Mannose + PAS_chr4_0005_M8  (endoplasmic reticulum)

14155. PAS_chr4_0005_M8_COPII_TransM_ERGL1B_sec_Sec12p_Sar1p_Sec23p_Sec24p_Bet1p_Bos1p_complex Pre budding complex forming for soluble proteins (PAS_chr4_0005_COPII_TransM_ERGL1B_sec_Sec12p_Sar1p_Sec23p_Sec24p_Bet1p_Bos1p_complex)
   H2O + GTP + PAS_chr4_0005_M8 → Phosphate + H+ + GDP + PAS_chr4_0005_M8_COP_coated  (endoplasmic reticulum)

14156. PAS_chr4_0005_M8_COPII_TransM_ERGL1B_sec_Sec12p_Sar1p_Shl23p_Lst1p_Bet1p_Bos1p_complex Pre budding complex forming for soluble proteins (PAS_chr4_0005_COPII_TransM_ERGL1B_sec_Sec12p_Sar1p_Shl23p_Lst1p_Bet1p_Bos1p_complex)
   H2O + GTP + PAS_chr4_0005_M8 → Phosphate + H+ + GDP + PAS_chr4_0005_M8_COP_coated  (endoplasmic reticulum)

14157. PAS chr4 0005 M9 ERAD misfold sec Kar2p complex (PAS_chr4_0005_misfold_ERAD_sec_Kar2p_complex)
   20 ATP + 20 H2O + PAS_chr4_0005_M9 → 20 ADP + 20 Phosphate + 20 H+ + PAS_chr4_0005_M9_misf  (endoplasmic reticulum)

14158. PAS chr4 0005 M9 ERAD2B (PAS_chr4_0005_ERAD2B)
   PAS_chr4_0005_M9_misf → PAS_chr4_0005_M9_misf_G1  (endoplasmic reticulum)

14159. PAS_chr4_0005_M9_ER demanosylation_s_ERAD3A_sec_Mns1p_complex (PAS_chr4_0005_ERAD3A_sec_Mns1p_complex)
   2 H2O + PAS_chr4_0005_M9_misf_G1 → 2 D-Mannose + PAS_chr4_0005_M9_misf_G2  (endoplasmic reticulum)

14160. PAS_chr4_0005_M9_ERNG_FL_NG_Htm1p_Pdi1P complex ER demanosylation (PAS_chr4_0005_ERAD4A_sec_Mnl1p_Pdi1p_complex)
   2 H2O + PAS_chr4_0005_M9_misf_G2 → 2 D-Mannose + PAS_chr4_0005_M9_misf_G3  (endoplasmic reticulum)

14161. PAS chr4 0005 M9 GPImisfoldII (PAS_chr4_0005_ERAD5B)
   PAS_chr4_0005_M9_misf_G3 → PAS_chr4_0005_M9_misf_G4  (endoplasmic reticulum)

14162. PAS_chr4_0005_M9_Survaliancecplx formation of misfoled protein_Yos9p_Hrd3p_Hrd1p_Usa1p_Der1p (PAS_chr4_0005_ERADL_sec_Ubc6p_Ubc7p_Yos9p_Hrd1p_Hrd3p_Der1p_Usa1p_complex)
   PAS_chr4_0005_M9_misf_G4 → PAS_chr4_0005_M9_misf_G5  (endoplasmic reticulum)

14163. PAS chr4 0005 M9 cycle accumulation (PAS_chr4_0005_cycle_accumulation)
   PAS_chr4_0005_M9_misf → PAS_chr4_0005_M9_misf2  (endoplasmic reticulum)

14164. PAS chr4 0005 M9 cycle accumulation sec acc kar2p complex (PAS_chr4_0005_cycle_accumulation_sec_acc_Kar2p_complex)
   200 ATP + 200 H2O + PAS_chr4_0005_M9_misf2 → 200 ADP + 200 Phosphate + 200 H+ + PAS_chr4_0005_M9_misfolding_acc  (endoplasmic reticulum)

14165. PAS_chr4_0008_Post_translation_PSTA_sec_RAC_complex
   PAS_chr4_0008_peptide → PAS_chr4_0008_translocate_1  (cytoplasm)

14166. PAS_chr4_0008_Post_translation_PSTA_sec_Ssa1_Ydj1_Snl1_complex
   H2O + ATP + PAS_chr4_0008_translocate_1 → H+ + Phosphate + ADP + PAS_chr4_0008_translocate_2  (cytoplasm)

14167. PAS_chr4_0008_Post_translation_PSTA_sec_SEC61SEC63C_complex
   PAS_chr4_0008_translocate_2 → PAS_chr4_0008_translocate_3  (cytoplasm)

14168. PAS_chr4_0008_ERNG_NG_OSTC_complex ER N-glycosylation (PAS_chr4_0008_ERNG_NG_sec_OSTC_complex)
   (Glc)3(GlcNAc)2(Man)9(PP-Dol)1 + PAS_chr4_0008 → Dolichyl phosphate + PAS_chr4_0008_G3M9  (endoplasmic reticulum)

14169. PAS_chr4_0008_ERNG_FLI_NG_Cwh41p_complex ER Glycan trimming I (PAS_chr4_0008_ERNG_FLI_NG_sec_Cwh41p_complex)
   H2O + PAS_chr4_0008_G3M9 → D-Glucose + PAS_chr4_0008_G2M9  (endoplasmic reticulum)

14170. PAS_chr4_0008_ERNG_FLII_NG_Rot2p_complex ER Glycan trimming II (PAS_chr4_0008_ERNG_FLII_NG_sec_Rot2p_complex)
   H2O + PAS_chr4_0008_G2M9 → D-Glucose + PAS_chr4_0008_G1M9  (endoplasmic reticulum)

14171. PAS_chr4_0008_ERNG_FLIII_NG_Rot2p_complex ER Glycan trimming III (PAS_chr4_0008_ERNG_FLIII_NG_sec_Rot2p_complex)
   H2O + PAS_chr4_0008_G1M9 → D-Glucose + PAS_chr4_0008_M9  (endoplasmic reticulum)

14172. PAS_chr4_0008_ERNG_FLIV_NG_Mns1p_complex ER demanosylation I (PAS_chr4_0008_ERNG_FLIV_NG_sec_Mns1p_complex)
   H2O + PAS_chr4_0008_M9 → D-Mannose + PAS_chr4_0008_M8  (endoplasmic reticulum)

14173. PAS_chr4_0008_M8_COPII_TransM_ERGL1B_sec_Sec12p_Sar1p_Sec23p_Sec24p_Bet1p_Bos1p_complex Pre budding complex forming for soluble proteins (PAS_chr4_0008_COPII_TransM_ERGL1B_sec_Sec12p_Sar1p_Sec23p_Sec24p_Bet1p_Bos1p_complex)
   H2O + GTP + PAS_chr4_0008_M8 → Phosphate + H+ + GDP + PAS_chr4_0008_M8_COP_coated  (endoplasmic reticulum)

14174. PAS_chr4_0008_M8_COPII_TransM_ERGL1B_sec_Sec12p_Sar1p_Shl23p_Lst1p_Bet1p_Bos1p_complex Pre budding complex forming for soluble proteins (PAS_chr4_0008_COPII_TransM_ERGL1B_sec_Sec12p_Sar1p_Shl23p_Lst1p_Bet1p_Bos1p_complex)
   H2O + GTP + PAS_chr4_0008_M8 → Phosphate + H+ + GDP + PAS_chr4_0008_M8_COP_coated  (endoplasmic reticulum)

14175. PAS chr4 0008 M9 ERAD misfold sec Kar2p complex (PAS_chr4_0008_misfold_ERAD_sec_Kar2p_complex)
   13 ATP + 13 H2O + PAS_chr4_0008_M9 → 13 ADP + 13 Phosphate + 13 H+ + PAS_chr4_0008_M9_misf  (endoplasmic reticulum)

14176. PAS chr4 0008 M9 ERAD2B (PAS_chr4_0008_ERAD2B)
   PAS_chr4_0008_M9_misf → PAS_chr4_0008_M9_misf_G1  (endoplasmic reticulum)

14177. PAS_chr4_0008_M9_ER demanosylation_s_ERAD3A_sec_Mns1p_complex (PAS_chr4_0008_ERAD3A_sec_Mns1p_complex)
   H2O + PAS_chr4_0008_M9_misf_G1 → D-Mannose + PAS_chr4_0008_M9_misf_G2  (endoplasmic reticulum)

14178. PAS_chr4_0008_M9_ERNG_FL_NG_Htm1p_Pdi1P complex ER demanosylation (PAS_chr4_0008_ERAD4A_sec_Mnl1p_Pdi1p_complex)
   H2O + PAS_chr4_0008_M9_misf_G2 → D-Mannose + PAS_chr4_0008_M9_misf_G3  (endoplasmic reticulum)

14179. PAS chr4 0008 M9 GPImisfoldII (PAS_chr4_0008_ERAD5B)
   PAS_chr4_0008_M9_misf_G3 → PAS_chr4_0008_M9_misf_G4  (endoplasmic reticulum)

14180. PAS_chr4_0008_M9_Survaliancecplx formation of misfoled protein_Yos9p_Hrd3p_Hrd1p_Usa1p_Der1p (PAS_chr4_0008_ERADL_sec_Ubc6p_Ubc7p_Yos9p_Hrd1p_Hrd3p_Der1p_Usa1p_complex)
   PAS_chr4_0008_M9_misf_G4 → PAS_chr4_0008_M9_misf_G5  (endoplasmic reticulum)

14181. PAS chr4 0008 M9 cycle accumulation (PAS_chr4_0008_cycle_accumulation)
   PAS_chr4_0008_M9_misf → PAS_chr4_0008_M9_misf2  (endoplasmic reticulum)

14182. PAS chr4 0008 M9 cycle accumulation sec acc kar2p complex (PAS_chr4_0008_cycle_accumulation_sec_acc_Kar2p_complex)
   130 ATP + 130 H2O + PAS_chr4_0008_M9_misf2 → 130 ADP + 130 Phosphate + 130 H+ + PAS_chr4_0008_M9_misfolding_acc  (endoplasmic reticulum)

14183. PAS_chr4_0021_Post_translation_PSTA_sec_RAC_complex
   PAS_chr4_0021_peptide → PAS_chr4_0021_translocate_1  (cytoplasm)

14184. PAS_chr4_0021_Post_translation_PSTA_sec_Ssa1_Ydj1_Snl1_complex
   H2O + ATP + PAS_chr4_0021_translocate_1 → H+ + Phosphate + ADP + PAS_chr4_0021_translocate_2  (cytoplasm)

14185. PAS_chr4_0021_Post_translation_PSTA_sec_SEC61SEC63C_complex
   PAS_chr4_0021_translocate_2 → PAS_chr4_0021_translocate_3  (cytoplasm)

14186. PAS_chr4_0021_ERNG_NG_OSTC_complex ER N-glycosylation (PAS_chr4_0021_ERNG_NG_sec_OSTC_complex)
   (Glc)3(GlcNAc)2(Man)9(PP-Dol)1 + PAS_chr4_0021 → Dolichyl phosphate + PAS_chr4_0021_G3M9  (endoplasmic reticulum)

14187. PAS_chr4_0021_ERNG_FLI_NG_Cwh41p_complex ER Glycan trimming I (PAS_chr4_0021_ERNG_FLI_NG_sec_Cwh41p_complex)
   H2O + PAS_chr4_0021_G3M9 → D-Glucose + PAS_chr4_0021_G2M9  (endoplasmic reticulum)

14188. PAS_chr4_0021_ERNG_FLII_NG_Rot2p_complex ER Glycan trimming II (PAS_chr4_0021_ERNG_FLII_NG_sec_Rot2p_complex)
   H2O + PAS_chr4_0021_G2M9 → D-Glucose + PAS_chr4_0021_G1M9  (endoplasmic reticulum)